One subsystem of blankName (saracardoso/Metabolic_Models), a genome-scale metabolic model of Homo sapiens: 4034 reactions and 586 genes (part 22 of 22).

3914. Transport of Sphingomyelin (D18:1/17:0), Vescicular, EC 3.6.3.1
   Sm (D18:1/17:0), Sphingomyelin [extracellular] -> Sm (D18:1/17:0), Sphingomyelin [cytosol]
   Evidence: PMID 11581500, 10856719 Closed in the default model.

3915. Transport of Sphingomyelin (D18:1/17:0), Active, EC 3.6.3.44
   ATP [cytosol] + H2O [cytosol] + Sm (D18:1/17:0), Sphingomyelin [cytosol] -> ADP [cytosol] + H+ [cytosol] + Pi [cytosol] + Sm (D18:1/17:0), Sphingomyelin [extracellular]
   Genes: ABCB1 or ABCC1 Closed in the default model.

3916. Transport of Sphingomyelin (D18:1/18:0)
   Sm (D18:1/18:0), Sphingomyelin [cytosol] -> Sm (D18:1/18:0), Sphingomyelin [extracellular] Closed in the default model.

3917. Transport of Sphingomyelin (D18:1/18:0), Vescicular
   Sm (D18:1/18:0), Sphingomyelin [extracellular] -> Sm (D18:1/18:0), Sphingomyelin [cytosol]
   Evidence: PMID 11581500, 10856719 Closed in the default model.

3918. Transport of Sphingomyelin (D18:1/18:0), Active, EC 3.6.3.44
   ATP [cytosol] + H2O [cytosol] + Sm (D18:1/18:0), Sphingomyelin [cytosol] -> ADP [cytosol] + H+ [cytosol] + Pi [cytosol] + Sm (D18:1/18:0), Sphingomyelin [extracellular]
   Genes: ABCB1 or ABCC1 Closed in the default model.

3919. Transport of Sphingomyelin (D18:1/18:1)
   Sm (D18:1/18:1), Sphingomyelin [cytosol] -> Sm (D18:1/18:1), Sphingomyelin [extracellular] Closed in the default model.

3920. Transport of Sphingomyelin (D18:1/18:1), Vescicular
   Sm (D18:1/18:1), Sphingomyelin [extracellular] -> Sm (D18:1/18:1), Sphingomyelin [cytosol]
   Evidence: PMID 11581500, 10856719 Closed in the default model.

3921. Transport of Sphingomyelin (D18:1/18:1), Active, EC 3.6.3.44
   ATP [cytosol] + H2O [cytosol] + Sm (D18:1/18:1), Sphingomyelin [cytosol] -> ADP [cytosol] + H+ [cytosol] + Pi [cytosol] + Sm (D18:1/18:1), Sphingomyelin [extracellular]
   Genes: ABCB1 or ABCC1 Closed in the default model.

3922. Transport of Sphingomyelin (D18:1/20:0)
   Sm (D18:1/20:0), Sphingomyelin [cytosol] -> Sm (D18:1/20:0), Sphingomyelin [extracellular] Closed in the default model.

3923. Transport of Sphingomyelin (D18:1/20:0), Vescicular
   Sm (D18:1/20:0), Sphingomyelin [extracellular] -> Sm (D18:1/20:0), Sphingomyelin [cytosol]
   Evidence: PMID 11581500, 10856719 Closed in the default model.

3924. Transport of Sphingomyelin (D18:1/20:0), Active, EC 3.6.3.44
   ATP [cytosol] + H2O [cytosol] + Sm (D18:1/20:0), Sphingomyelin [cytosol] -> ADP [cytosol] + H+ [cytosol] + Pi [cytosol] + Sm (D18:1/20:0), Sphingomyelin [extracellular]
   Genes: ABCB1 or ABCC1 Closed in the default model.

3925. Transport of Sphingomyelin (D18:1/20:1)
   Sm (D18:1/20:1), Sphingomyelin [cytosol] -> Sm (D18:1/20:1), Sphingomyelin [extracellular] Closed in the default model.

3926. Transport of Sphingomyelin (D18:1/20:1), Vescicular
   Sm (D18:1/20:1), Sphingomyelin [extracellular] -> Sm (D18:1/20:1), Sphingomyelin [cytosol]
   Evidence: PMID 11581500, 10856719 Closed in the default model.

3927. Transport of Sphingomyelin (D18:1/20:1), Active, EC 3.6.3.44
   ATP [cytosol] + H2O [cytosol] + Sm (D18:1/20:1), Sphingomyelin [cytosol] -> ADP [cytosol] + H+ [cytosol] + Pi [cytosol] + Sm (D18:1/20:1), Sphingomyelin [extracellular]
   Genes: ABCB1 or ABCC1 Closed in the default model.

3928. Transport of Sphingomyelin (D18:1/21:0)
   Sm (D18:1/21:0), Sphingomyelin [cytosol] -> Sm (D18:1/21:0), Sphingomyelin [extracellular] Closed in the default model.

3929. Transport of Sphingomyelin (D18:1/21:0), Vescicular
   Sm (D18:1/21:0), Sphingomyelin [extracellular] -> Sm (D18:1/21:0), Sphingomyelin [cytosol]
   Evidence: PMID 11581500, 10856719 Closed in the default model.

3930. Transport of Sphingomyelin (D18:1/21:0), Active, EC 3.6.3.44
   ATP [cytosol] + H2O [cytosol] + Sm (D18:1/21:0), Sphingomyelin [cytosol] -> ADP [cytosol] + H+ [cytosol] + Pi [cytosol] + Sm (D18:1/21:0), Sphingomyelin [extracellular]
   Genes: ABCB1 or ABCC1 Closed in the default model.

3931. Transport of Sphingomyelin (D18:1/22:0)
   Sm (D18:1/22:0), Sphingomyelin [cytosol] -> Sm (D18:1/22:0), Sphingomyelin [extracellular] Closed in the default model.

3932. Transport of Sphingomyelin (D18:1/22:0), Vescicular Transport
   Sm (D18:1/22:0), Sphingomyelin [extracellular] -> Sm (D18:1/22:0), Sphingomyelin [cytosol]
   Evidence: PMID 11581500, 10856719 Closed in the default model.

3933. Transport of Sphingomyelin (D18:1/22:0), Active Transport, EC 3.6.3.44
   ATP [cytosol] + H2O [cytosol] + Sm (D18:1/22:0), Sphingomyelin [cytosol] -> ADP [cytosol] + H+ [cytosol] + Pi [cytosol] + Sm (D18:1/22:0), Sphingomyelin [extracellular]
   Genes: ABCB1 or ABCC1 Closed in the default model.

3934. Transport of Sphingomyelin (D18:1/22:1), EC 2.3.1.13
   Sm (D18:1/22:1), Sphingomyelin [cytosol] -> Sm (D18:1/22:1), Sphingomyelin [extracellular] Closed in the default model.

3935. Transport of Sphingomyelin (D18:1/22:1), Vescicular
   Sm (D18:1/22:1), Sphingomyelin [extracellular] -> Sm (D18:1/22:1), Sphingomyelin [cytosol]
   Evidence: PMID 11581500, 10856719 Closed in the default model.

3936. Transport of Sphingomyelin (D18:1/22:1), Active, EC 3.6.3.44
   ATP [cytosol] + H2O [cytosol] + Sm (D18:1/22:1), Sphingomyelin [cytosol] -> ADP [cytosol] + H+ [cytosol] + Pi [cytosol] + Sm (D18:1/22:1), Sphingomyelin [extracellular]
   Genes: ABCB1 or ABCC1 Closed in the default model.

3937. Transport of Sphingomyelin (D18:1/23:0)
   Sm (D18:1/23:0), Sphingomyelin [cytosol] -> Sm (D18:1/23:0), Sphingomyelin [extracellular] Closed in the default model.

3938. Transport of Sphingomyelin (D18:1/23:0), Vescicular
   Sm (D18:1/23:0), Sphingomyelin [extracellular] -> Sm (D18:1/23:0), Sphingomyelin [cytosol]
   Evidence: PMID 11581500, 10856719 Closed in the default model.

3939. Transport of Sphingomyelin (D18:1/23:0), Active, EC 3.6.3.44
   ATP [cytosol] + H2O [cytosol] + Sm (D18:1/23:0), Sphingomyelin [cytosol] -> ADP [cytosol] + H+ [cytosol] + Pi [cytosol] + Sm (D18:1/23:0), Sphingomyelin [extracellular]
   Genes: ABCB1 or ABCC1 Closed in the default model.

3940. Transport of Sphingomyelin (D18:0/24:0)
   Sm (D18:0/24:0), Sphingomyelin [cytosol] -> Sm (D18:0/24:0), Sphingomyelin [extracellular] Closed in the default model.

3941. Transport of Sphingomyelin (D18:0/24:0), Vescicular Transport
   Sm (D18:0/24:0), Sphingomyelin [extracellular] -> Sm (D18:0/24:0), Sphingomyelin [cytosol]
   Evidence: PMID 11581500, 10856719 Closed in the default model.

3942. Transport of Sphingomyelin (D18:0/24:0), Active Transport, EC 3.6.3.44
   ATP [cytosol] + H2O [cytosol] + Sm (D18:0/24:0), Sphingomyelin [cytosol] -> ADP [cytosol] + H+ [cytosol] + Pi [cytosol] + Sm (D18:0/24:0), Sphingomyelin [extracellular]
   Genes: ABCB1 or ABCC1 Closed in the default model.

3943. Transport of Sphingomyelin (D18:0/25:0)
   Sm (D18:0/25:0), Sphingomyelin [cytosol] -> Sm (D18:0/25:0), Sphingomyelin [extracellular] Closed in the default model.

3944. Transport of Sphingomyelin (D18:0/25:0), Vescicular Transport
   Sm (D18:0/25:0), Sphingomyelin [extracellular] -> Sm (D18:0/25:0), Sphingomyelin [cytosol]
   Evidence: PMID 11581500, 10856719 Closed in the default model.

3945. Transport of Sphingomyelin (D18:0/25:0), Active Transport, EC 3.6.3.44
   ATP [cytosol] + H2O [cytosol] + Sm (D18:0/25:0), Sphingomyelin [cytosol] -> ADP [cytosol] + H+ [cytosol] + Pi [cytosol] + Sm (D18:0/25:0), Sphingomyelin [extracellular]
   Genes: ABCB1 or ABCC1 Closed in the default model.

3946. Transport of 2-Hydroxy-Isocaproate, Extracellular, Uptake, EC 3.6.3.44
   2-Hydroxy-Isocaproate [extracellular] -> 2-Hydroxy-Isocaproate [cytosol] Closed in the default model.

3947. Transport of 2-Hydroxy-Isocaproate, Extracellular, Secretion
   2-Hydroxy-Isocaproate [cytosol] -> 2-Hydroxy-Isocaproate [extracellular] Closed in the default model.

3948. Facilitated Diffusion via Aquaporin into Extracellular Space, EC 3.6.3.44
   methylamine [cytosol] <-> methylamine [extracellular]
   Genes: AQP8
   Evidence: PMID 15948717

3949. Transport via Proton Antiport (Ammonium Transporter Rh Type C Or Type B) into Extracellular Space
   H+ [cytosol] + methylamine [extracellular] -> H+ [extracellular] + methylamine [cytosol]
   Genes: RHBG or RHCG Closed in the default model.

3950. Uptake via Octn2 Transporter into Extracellular Space
   Na+ [extracellular] + hexadecenoylcarnitine(9) [extracellular] -> hexadecenoylcarnitine(9) [cytosol] + Na+ [cytosol]
   Genes: SLC1A5 or SLC22A5
   Evidence: PMID 9685390, 11306651

3951. Passive Diffusion into Extracellular Space
   hexadecenoylcarnitine(9) [cytosol] -> hexadecenoylcarnitine(9) [extracellular]
   Evidence: PMID 26037250 Closed in the default model.

3952. Transport As Vitamin D
   calcitriol [extracellular] -> calcitriol [cytosol]
   Genes: NPC1L1 or SCARB1 or CD36

3953. Assumed Passive Diffusion into Extracellular Space
   calcitriol [cytosol] -> calcitriol [extracellular] Closed in the default model.

3954. Transport of Apo B, Extracellular
   apoB100 [cytosol] -> apoB100 [extracellular] Closed in the default model.

3955. Transport of Apo B, Extracellular
   apoB100 [extracellular] -> apoB100 [cytosol] Closed in the default model.

3956. Transport of Apo C1, Extracellular
   apoC1 [cytosol] -> apoC1 [extracellular]

3957. Transport of Apo C1, Extracellular
   apoC1 [extracellular] -> apoC1 [cytosol] Closed in the default model.

3958. Transport of Apo C2, Extracellular
   apoC2 [cytosol] -> apoC2 [extracellular] Closed in the default model.

3959. Transport of Apo C2, Extracellular
   apoC2 [extracellular] -> apoC2 [cytosol] Closed in the default model.

3960. Transport of Apo C3, Extracellular
   apoC3 [cytosol] -> apoC3 [extracellular] Closed in the default model.

3961. Transport of Apo C3, Extracellular
   apoC3 [extracellular] -> apoC3 [cytosol] Closed in the default model.

3962. Transport of Apo E, Extracellular
   apoE [cytosol] -> apoE [extracellular]

3963. Transport of Apo E, Extracellular
   apoE [extracellular] -> apoE [cytosol] Closed in the default model.

3964. 12-Dehydrocholic acid ABC bile acid transporter
   ATP [cytosol] + H2O [cytosol] + 12-Dehydrocholic acid; 12-Oxodeoxycholic acid; 12oxo-3alpha,7alpha-Dihydroxy-5beta-cholan-24-oic acid [cytosol] -> ADP [cytosol] + H+ [cytosol] + Pi [cytosol] + 12-Dehydrocholic acid; 12-Oxodeoxycholic acid; 12oxo-3alpha,7alpha-Dihydroxy-5beta-cholan-24-oic acid [extracellular]
   Genes: ABCC2 or ABCB11 or ABCC3 or ABCC4
   Evidence: PMID 25210150, 26579438, 23506869 Closed in the default model.

3965. 12-Dehydrocholic acid transport via bicarbonate countertransport
   HCO3- [cytosol] + 12-Dehydrocholic acid; 12-Oxodeoxycholic acid; 12oxo-3alpha,7alpha-Dihydroxy-5beta-cholan-24-oic acid [extracellular] -> HCO3- [extracellular] + 12-Dehydrocholic acid; 12-Oxodeoxycholic acid; 12oxo-3alpha,7alpha-Dihydroxy-5beta-cholan-24-oic acid [cytosol]
   Genes: SLCO1B3 or SLCO1B1 or SLC51A or SLC51B
   Evidence: PMID 25210150, 26579438 Closed in the default model.

3966. 12-Dehydrocholic acid transport via sodium cotransport
   2 Na+ [extracellular] + 12-Dehydrocholic acid; 12-Oxodeoxycholic acid; 12oxo-3alpha,7alpha-Dihydroxy-5beta-cholan-24-oic acid [extracellular] -> 2 Na+ [cytosol] + 12-Dehydrocholic acid; 12-Oxodeoxycholic acid; 12oxo-3alpha,7alpha-Dihydroxy-5beta-cholan-24-oic acid [cytosol]
   Genes: SLC10A1 or SLC10A2
   Evidence: PMID 25210150, 26579438 Closed in the default model.

3967. 3-Dehydrochenodeoxycholic acid ABC bile acid transporter
   ATP [cytosol] + H2O [cytosol] + 3-Dehydrochenodeoxychollyc acid; 7oxo-3alpha-hydroxy-5beta-cholan-24-oic acid [cytosol] -> ADP [cytosol] + H+ [cytosol] + Pi [cytosol] + 3-Dehydrochenodeoxychollyc acid; 7oxo-3alpha-hydroxy-5beta-cholan-24-oic acid [extracellular]
   Genes: ABCC2 or ABCB11 or ABCC3 or ABCC4
   Evidence: PMID 25210150, 26579438, 23506869 Closed in the default model.

3968. 3-Dehydrochenodeoxycholic acid transport via bicarbonate countertransport
   HCO3- [cytosol] + 3-Dehydrochenodeoxychollyc acid; 7oxo-3alpha-hydroxy-5beta-cholan-24-oic acid [extracellular] -> HCO3- [extracellular] + 3-Dehydrochenodeoxychollyc acid; 7oxo-3alpha-hydroxy-5beta-cholan-24-oic acid [cytosol]
   Genes: SLCO1B3 or SLCO1B1 or SLC51A or SLC51B
   Evidence: PMID 25210150, 26579438 Closed in the default model.

3969. 3-Dehydrochenodeoxycholic acid transport via sodium cotransport
   2 Na+ [extracellular] + 3-Dehydrochenodeoxychollyc acid; 7oxo-3alpha-hydroxy-5beta-cholan-24-oic acid [extracellular] -> 2 Na+ [cytosol] + 3-Dehydrochenodeoxychollyc acid; 7oxo-3alpha-hydroxy-5beta-cholan-24-oic acid [cytosol]
   Genes: SLC10A1 or SLC10A2
   Evidence: PMID 25210150, 26579438 Closed in the default model.

3970. 3-Dehydrocholic acid  ABC bile acid transporter
   ATP [cytosol] + H2O [cytosol] + 3-Dehydrocholic acid; 3oxo-7alpha,12alpha-Dihydroxy-5beta-cholan-24-oic acid [cytosol] -> ADP [cytosol] + H+ [cytosol] + Pi [cytosol] + 3-Dehydrocholic acid; 3oxo-7alpha,12alpha-Dihydroxy-5beta-cholan-24-oic acid [extracellular]
   Genes: ABCC2 or ABCB11 or ABCC3 or ABCC4
   Evidence: PMID 25210150, 26579438, 23506869 Closed in the default model.

3971. 3-Dehydrocholic acid  transport via bicarbonate countertransport
   HCO3- [cytosol] + 3-Dehydrocholic acid; 3oxo-7alpha,12alpha-Dihydroxy-5beta-cholan-24-oic acid [extracellular] -> HCO3- [extracellular] + 3-Dehydrocholic acid; 3oxo-7alpha,12alpha-Dihydroxy-5beta-cholan-24-oic acid [cytosol]
   Genes: SLCO1B3 or SLCO1B1 or SLC51A or SLC51B
   Evidence: PMID 25210150, 26579438 Closed in the default model.

3972. 3-Dehydrocholic acid  transport via sodium cotransport
   2 Na+ [extracellular] + 3-Dehydrocholic acid; 3oxo-7alpha,12alpha-Dihydroxy-5beta-cholan-24-oic acid [extracellular] -> 2 Na+ [cytosol] + 3-Dehydrocholic acid; 3oxo-7alpha,12alpha-Dihydroxy-5beta-cholan-24-oic acid [cytosol]
   Genes: SLC10A1 or SLC10A2
   Evidence: PMID 25210150, 26579438 Closed in the default model.

3973. 3-dehydro-deoxycholic acid ABC bile acid transporter
   ATP [cytosol] + H2O [cytosol] + 3-dehydro-Deoxycholate [cytosol] -> ADP [cytosol] + H+ [cytosol] + Pi [cytosol] + 3-dehydro-Deoxycholate [extracellular]
   Genes: ABCC2 or ABCB11 or ABCC3
   Evidence: PMID 25210150, 26579438 Closed in the default model.

3974. 3-dehydro-deoxycholic acid transport via bicarbonate countertransport
   HCO3- [cytosol] + 3-dehydro-Deoxycholate [extracellular] -> HCO3- [extracellular] + 3-dehydro-Deoxycholate [cytosol]
   Genes: SLCO1B3 or SLCO1B1 or SLC51A or SLC51B
   Evidence: PMID 25210150, 26579438 Closed in the default model.

3975. 3-dehydro-deoxycholic acid transport via sodium cotransport
   2 Na+ [extracellular] + 3-dehydro-Deoxycholate [extracellular] -> 2 Na+ [cytosol] + 3-dehydro-Deoxycholate [cytosol]
   Genes: SLC10A1 or SLC10A2
   Evidence: PMID 25210150, 26579438 Closed in the default model.

3976. 3-dehydro-lithocholic acid ABC bile acid transporter
   ATP [cytosol] + H2O [cytosol] + 3-dehydro-Lithocholate [cytosol] -> ADP [cytosol] + H+ [cytosol] + Pi [cytosol] + 3-dehydro-Lithocholate [extracellular]
   Genes: ABCC2 or ABCB11 or ABCC3
   Evidence: PMID 25210150, 26579438 Closed in the default model.

3977. 3-dehydro-lithocholic acid transport via bicarbonate countertransport
   HCO3- [cytosol] + 3-dehydro-Lithocholate [extracellular] -> HCO3- [extracellular] + 3-dehydro-Lithocholate [cytosol]
   Genes: SLCO1B3 or SLCO1B1 or SLC51A or SLC51B
   Evidence: PMID 25210150, 26579438 Closed in the default model.

3978. 3-dehydro-lithocholic acid transport via sodium cotransport
   2 Na+ [extracellular] + 3-dehydro-Lithocholate [extracellular] -> 2 Na+ [cytosol] + 3-dehydro-Lithocholate [cytosol]
   Genes: SLC10A1 or SLC10A2
   Evidence: PMID 25210150, 26579438 Closed in the default model.

3979. 7-Dehydrochenodeoxycholic acid ABC bile acid transporter
   ATP [cytosol] + H2O [cytosol] + 7-Dehydrochenodeoxycholic acid; 7oxo-3alpha-hydroxy-5beta-cholan-24-oic acid [cytosol] -> ADP [cytosol] + H+ [cytosol] + Pi [cytosol] + 7-Dehydrochenodeoxycholic acid; 7oxo-3alpha-hydroxy-5beta-cholan-24-oic acid [extracellular]
   Genes: ABCC2 or ABCB11 or ABCC3 or ABCC4
   Evidence: PMID 25210150, 26579438, 23506869 Closed in the default model.

3980. 7-Dehydrochenodeoxycholic acid transport via bicarbonate countertransport
   HCO3- [cytosol] + 7-Dehydrochenodeoxycholic acid; 7oxo-3alpha-hydroxy-5beta-cholan-24-oic acid [extracellular] -> HCO3- [extracellular] + 7-Dehydrochenodeoxycholic acid; 7oxo-3alpha-hydroxy-5beta-cholan-24-oic acid [cytosol]
   Genes: SLCO1B3 or SLCO1B1 or SLC51A or SLC51B
   Evidence: PMID 25210150, 26579438 Closed in the default model.

3981. 7-Dehydrochenodeoxycholic acid transport via sodium cotransport
   2 Na+ [extracellular] + 7-Dehydrochenodeoxycholic acid; 7oxo-3alpha-hydroxy-5beta-cholan-24-oic acid [extracellular] -> 2 Na+ [cytosol] + 7-Dehydrochenodeoxycholic acid; 7oxo-3alpha-hydroxy-5beta-cholan-24-oic acid [cytosol]
   Genes: SLC10A1 or SLC10A2
   Evidence: PMID 25210150, 26579438 Closed in the default model.

3982. 7-Dehydrocholic acid ABC bile acid transporter
   ATP [cytosol] + H2O [cytosol] + 7-Dehydrocholic acid; 7-Oxodeoxycholic acid; 7oxo-3alpha,12alpha-Dihydroxy-5beta-cholan-24-oic acid [cytosol] -> ADP [cytosol] + H+ [cytosol] + Pi [cytosol] + 7-Dehydrocholic acid; 7-Oxodeoxycholic acid; 7oxo-3alpha,12alpha-Dihydroxy-5beta-cholan-24-oic acid [extracellular]
   Genes: ABCC2 or ABCB11 or ABCC3 or ABCC4
   Evidence: PMID 25210150, 26579438, 23506869 Closed in the default model.

3983. 7-Dehydrocholic acid transport via bicarbonate countertransport
   HCO3- [cytosol] + 7-Dehydrocholic acid; 7-Oxodeoxycholic acid; 7oxo-3alpha,12alpha-Dihydroxy-5beta-cholan-24-oic acid [extracellular] -> HCO3- [extracellular] + 7-Dehydrocholic acid; 7-Oxodeoxycholic acid; 7oxo-3alpha,12alpha-Dihydroxy-5beta-cholan-24-oic acid [cytosol]
   Genes: SLCO1B3 or SLCO1B1 or SLC51A or SLC51B
   Evidence: PMID 25210150, 26579438 Closed in the default model.

3984. 7-Dehydrocholic acid transport via sodium cotransport
   2 Na+ [extracellular] + 7-Dehydrocholic acid; 7-Oxodeoxycholic acid; 7oxo-3alpha,12alpha-Dihydroxy-5beta-cholan-24-oic acid [extracellular] -> 2 Na+ [cytosol] + 7-Dehydrocholic acid; 7-Oxodeoxycholic acid; 7oxo-3alpha,12alpha-Dihydroxy-5beta-cholan-24-oic acid [cytosol]
   Genes: SLC10A1 or SLC10A2
   Evidence: PMID 25210150, 26579438 Closed in the default model.

3985. Cholic acid 3-sulfate ABC bile acid transporter
   ATP [cytosol] + H2O [cytosol] + Cholic acid 3-sulfate [cytosol] -> ADP [cytosol] + H+ [cytosol] + Pi [cytosol] + Cholic acid 3-sulfate [extracellular]
   Genes: ABCC2 or ABCC3 or ABCG2 or ABCC4
   Evidence: PMID 19131563, 25210150 Closed in the default model.

3986. Cholic acid 3-sulfate transport via bicarbonate countertransport
   HCO3- [cytosol] + Cholic acid 3-sulfate [extracellular] -> HCO3- [extracellular] + Cholic acid 3-sulfate [cytosol]
   Genes: SLCO1B3 or SLCO1B1
   Evidence: PMID 19131563 Closed in the default model.

3987. Coprostanol ABC bile acid transporter
   ATP [cytosol] + H2O [cytosol] + Coprostanol [cytosol] -> ADP [cytosol] + H+ [cytosol] + Pi [cytosol] + Coprostanol [extracellular]
   Genes: ABCC2 or ABCB11 or ABCC3 or ABCC4
   Evidence: PMID 25210150, 26579438, 23506869 Closed in the default model.

3988. Coprostanol transport via bicarbonate countertransport
   HCO3- [cytosol] + Coprostanol [extracellular] -> HCO3- [extracellular] + Coprostanol [cytosol]
   Genes: SLCO1B3 or SLCO1B1 or SLC51A or SLC51B
   Evidence: PMID 25210150, 26579438 Closed in the default model.

3989. Coprostanol transport via sodium cotransport
   2 Na+ [extracellular] + Coprostanol [extracellular] -> 2 Na+ [cytosol] + Coprostanol [cytosol]
   Genes: SLC10A1 or SLC10A2
   Evidence: PMID 25210150, 26579438 Closed in the default model.

3990. Deoxycholic acid 3-sulfate ABC bile acid transporter
   ATP [cytosol] + H2O [cytosol] + Deoxycholic acid 3-sulfate [cytosol] -> ADP [cytosol] + H+ [cytosol] + Pi [cytosol] + Deoxycholic acid 3-sulfate [extracellular]
   Genes: ABCC2 or ABCC3 or ABCG2 or ABCC4
   Evidence: PMID 19131563, 25210150 Closed in the default model.

3991. Deoxycholic acid 3-sulfate transport via bicarbonate countertransport
   HCO3- [cytosol] + Deoxycholic acid 3-sulfate [extracellular] -> HCO3- [extracellular] + Deoxycholic acid 3-sulfate [cytosol]
   Genes: SLCO1B3 or SLCO1B1
   Evidence: PMID 19131563 Closed in the default model.

3992. Glycocholic acid 3-sulfate ABC bile acid transporter
   ATP [cytosol] + H2O [cytosol] + Glycocholic acid 3-sulfate [cytosol] -> ADP [cytosol] + H+ [cytosol] + Pi [cytosol] + Glycocholic acid 3-sulfate [extracellular]
   Genes: ABCC2 or ABCC3 or ABCG2 or ABCC4
   Evidence: PMID 19131563, 25210150 Closed in the default model.

3993. Glycocholic acid 3-sulfate transport via bicarbonate countertransport
   HCO3- [cytosol] + Glycocholic acid 3-sulfate [extracellular] -> HCO3- [extracellular] + Glycocholic acid 3-sulfate [cytosol]
   Genes: SLCO1B3 or SLCO1B1
   Evidence: PMID 19131563 Closed in the default model.

3994. Glycochenodeoxycholic acid 3-sulfate ABC bile acid transporter
   ATP [cytosol] + H2O [cytosol] + Glycochenodeoxycholic acid 3-sulfate [cytosol] -> ADP [cytosol] + H+ [cytosol] + Pi [cytosol] + Glycochenodeoxycholic acid 3-sulfate [extracellular]
   Genes: ABCC2 or ABCC3 or ABCG2 or ABCC4
   Evidence: PMID 19131563, 25210150 Closed in the default model.

3995. Glycochenodeoxycholic acid 3-sulfate via bicarbonate countertransport
   HCO3- [cytosol] + Glycochenodeoxycholic acid 3-sulfate [extracellular] -> HCO3- [extracellular] + Glycochenodeoxycholic acid 3-sulfate [cytosol]
   Genes: SLCO1B3 or SLCO1B1
   Evidence: PMID 19131563 Closed in the default model.

3996. Glycodeoxycholic acid 3-sulfate ABC bile acid transporter
   ATP [cytosol] + H2O [cytosol] + Glycodeoxycholic acid 3-sulfate [cytosol] -> ADP [cytosol] + H+ [cytosol] + Pi [cytosol] + Glycodeoxycholic acid 3-sulfate [extracellular]
   Genes: ABCC2 or ABCC3 or ABCG2 or ABCC4
   Evidence: PMID 19131563, 25210150 Closed in the default model.

3997. Glycodeoxycholic acid 3-sulfate via bicarbonate countertransport
   HCO3- [cytosol] + Glycodeoxycholic acid 3-sulfate [extracellular] -> HCO3- [extracellular] + Glycodeoxycholic acid 3-sulfate [cytosol]
   Genes: SLCO1B3 or SLCO1B1
   Evidence: PMID 19131563 Closed in the default model.

3998. Glycoursodeoxycholic acid 3-sulfate ABC bile acid transporter
   ATP [cytosol] + H2O [cytosol] + Glycoursodeoxycholic acid 3-sulfate [cytosol] -> ADP [cytosol] + H+ [cytosol] + Pi [cytosol] + Glycoursodeoxycholic acid 3-sulfate [extracellular]
   Genes: ABCC2 or ABCC3 or ABCG2 or ABCC4
   Evidence: PMID 19131563, 25210150 Closed in the default model.

3999. Glycoursodeoxycholic acid 3-sulfate via bicarbonate countertransport
   HCO3- [cytosol] + Glycoursodeoxycholic acid 3-sulfate [extracellular] -> HCO3- [extracellular] + Glycoursodeoxycholic acid 3-sulfate [cytosol]
   Genes: SLCO1B3 or SLCO1B1
   Evidence: PMID 19131563 Closed in the default model.

4000. hyocholic acid ABC bile acid transporter
   ATP [cytosol] + H2O [cytosol] + Hyocholic acid; gamma-Muricholate [cytosol] -> ADP [cytosol] + H+ [cytosol] + Pi [cytosol] + Hyocholic acid; gamma-Muricholate [extracellular]
   Genes: ABCC2 or ABCB11 or ABCC3
   Evidence: PMID 25210150, 26579438 Closed in the default model.

4001. hyocholic acid transport via bicarbonate countertransport
   HCO3- [cytosol] + Hyocholic acid; gamma-Muricholate [extracellular] -> HCO3- [extracellular] + Hyocholic acid; gamma-Muricholate [cytosol]
   Genes: SLCO1B3 or SLCO1B1 or SLC51A or SLC51B
   Evidence: PMID 25210150, 26579438 Closed in the default model.

4002. Bile salt transport (hyocholic acid)
   Hyocholic acid; gamma-Muricholate [cytosol] -> Hyocholic acid; gamma-Muricholate [endoplasmic reticulum]
   Evidence: PMID 15975683 Closed in the default model.

4003. hyocholic acid transport via sodium cotransport
   2 Na+ [extracellular] + Hyocholic acid; gamma-Muricholate [extracellular] -> 2 Na+ [cytosol] + Hyocholic acid; gamma-Muricholate [cytosol]
   Genes: SLC10A1 or SLC10A2
   Evidence: PMID 25210150, 26579438 Closed in the default model.

4004. Isochenodeoxycholic acid ABC bile acid transporter
   ATP [cytosol] + H2O [cytosol] + Isochenodeoxycholic acid; 3beta,7alpha-Dihydroxy-5beta-cholanic acid [cytosol] -> ADP [cytosol] + H+ [cytosol] + Pi [cytosol] + Isochenodeoxycholic acid; 3beta,7alpha-Dihydroxy-5beta-cholanic acid [extracellular]
   Genes: ABCC2 or ABCB11 or ABCC3 or ABCC4
   Evidence: PMID 25210150, 26579438, 23506869 Closed in the default model.

4005. Isochenodeoxycholic acid transport via bicarbonate countertransport
   HCO3- [cytosol] + Isochenodeoxycholic acid; 3beta,7alpha-Dihydroxy-5beta-cholanic acid [extracellular] -> HCO3- [extracellular] + Isochenodeoxycholic acid; 3beta,7alpha-Dihydroxy-5beta-cholanic acid [cytosol]
   Genes: SLCO1B3 or SLCO1B1 or SLC51A or SLC51B
   Evidence: PMID 25210150, 26579438 Closed in the default model.

4006. Isochenodeoxycholic acid transport via sodium cotransport
   2 Na+ [extracellular] + Isochenodeoxycholic acid; 3beta,7alpha-Dihydroxy-5beta-cholanic acid [extracellular] -> 2 Na+ [cytosol] + Isochenodeoxycholic acid; 3beta,7alpha-Dihydroxy-5beta-cholanic acid [cytosol]
   Genes: SLC10A1 or SLC10A2
   Evidence: PMID 25210150, 26579438 Closed in the default model.

4007. Isocholic acid ABC bile acid transporter
   ATP [cytosol] + H2O [cytosol] + Isochenodeoxycholic acid; 3beta,7alpha,12alpha-Trihydroxy-5beta-cholanic acid [cytosol] -> ADP [cytosol] + H+ [cytosol] + Pi [cytosol] + Isochenodeoxycholic acid; 3beta,7alpha,12alpha-Trihydroxy-5beta-cholanic acid [extracellular]
   Genes: ABCC2 or ABCB11 or ABCC3 or ABCC4
   Evidence: PMID 25210150, 26579438, 23506869 Closed in the default model.

4008. Isocholic acid transport via bicarbonate countertransport
   HCO3- [cytosol] + Isochenodeoxycholic acid; 3beta,7alpha,12alpha-Trihydroxy-5beta-cholanic acid [extracellular] -> HCO3- [extracellular] + Isochenodeoxycholic acid; 3beta,7alpha,12alpha-Trihydroxy-5beta-cholanic acid [cytosol]
   Genes: SLCO1B3 or SLCO1B1 or SLC51A or SLC51B
   Evidence: PMID 25210150, 26579438 Closed in the default model.

4009. Isocholic acid transport via sodium cotransport
   2 Na+ [extracellular] + Isochenodeoxycholic acid; 3beta,7alpha,12alpha-Trihydroxy-5beta-cholanic acid [extracellular] -> 2 Na+ [cytosol] + Isochenodeoxycholic acid; 3beta,7alpha,12alpha-Trihydroxy-5beta-cholanic acid [cytosol]
   Genes: SLC10A1 or SLC10A2
   Evidence: PMID 25210150, 26579438 Closed in the default model.

4010. Lithocholic acid 3-sulfate ABC bile acid transporter
   ATP [cytosol] + H2O [cytosol] + Lithocholic acid 3-sulfate [cytosol] -> ADP [cytosol] + H+ [cytosol] + Pi [cytosol] + Lithocholic acid 3-sulfate [extracellular]
   Genes: ABCC2 or ABCC3 or ABCG2 or ABCC4
   Evidence: PMID 19131563, 25210150 Closed in the default model.

4011. Lithocholic acid 3-sulfate transport via bicarbonate countertransport
   HCO3- [cytosol] + Lithocholic acid 3-sulfate [extracellular] -> HCO3- [extracellular] + Lithocholic acid 3-sulfate [cytosol]
   Genes: SLCO1B3 or SLCO1B1
   Evidence: PMID 19131563 Closed in the default model.

4012. Taurocholic acid 3-sulfate ABC bile acid transporter
   ATP [cytosol] + H2O [cytosol] + Taurocholic acid 3-sulfate [cytosol] -> ADP [cytosol] + H+ [cytosol] + Pi [cytosol] + Taurocholic acid 3-sulfate [extracellular]
   Genes: ABCC2 or ABCC3 or ABCG2 or ABCC4
   Evidence: PMID 19131563, 25210150 Closed in the default model.

4013. Taurocholic acid 3-sulfate transport via bicarbonate countertransport
   HCO3- [cytosol] + Taurocholic acid 3-sulfate [extracellular] -> HCO3- [extracellular] + Taurocholic acid 3-sulfate [cytosol]
   Genes: SLCO1B3 or SLCO1B1
   Evidence: PMID 19131563 Closed in the default model.

4014. Taurochenodeoxycholic acid 3-sulfate ABC bile acid transporter
   ATP [cytosol] + H2O [cytosol] + Taurochenodeoxycholic acid 3-sulfate [cytosol] -> ADP [cytosol] + H+ [cytosol] + Pi [cytosol] + Taurochenodeoxycholic acid 3-sulfate [extracellular]
   Genes: ABCC2 or ABCC3 or ABCG2 or ABCC4
   Evidence: PMID 19131563, 25210150 Closed in the default model.

4015. Taurochenodeoxycholic acid 3-sulfate transport via bicarbonate countertransport
   HCO3- [cytosol] + Taurochenodeoxycholic acid 3-sulfate [extracellular] -> HCO3- [extracellular] + Taurochenodeoxycholic acid 3-sulfate [cytosol]
   Genes: SLCO1B3 or SLCO1B1
   Evidence: PMID 19131563 Closed in the default model.

4016. Taurodeoxycholic acid 3-sulfate ABC bile acid transporter
   ATP [cytosol] + H2O [cytosol] + Taurodeoxycholic acid 3-sulfate [cytosol] -> ADP [cytosol] + H+ [cytosol] + Pi [cytosol] + Taurodeoxycholic acid 3-sulfate [extracellular]
   Genes: ABCC2 or ABCC3 or ABCG2 or ABCC4
   Evidence: PMID 19131563, 25210150 Closed in the default model.

4017. Taurodeoxycholic acid 3-sulfate transport via bicarbonate countertransport
   HCO3- [cytosol] + Taurodeoxycholic acid 3-sulfate [extracellular] -> HCO3- [extracellular] + Taurodeoxycholic acid 3-sulfate [cytosol]
   Genes: SLCO1B3 or SLCO1B1
   Evidence: PMID 19131563 Closed in the default model.

4018. taurohyocholic acid ABC bile acid transporter
   ATP [cytosol] + H2O [cytosol] + Taurohyocholic acid; N-(3alpha,6alpha,7alpha-Trihydroxy-5beta-cholan-24-oyl)taurine [cytosol] -> ADP [cytosol] + H+ [cytosol] + Pi [cytosol] + Taurohyocholic acid; N-(3alpha,6alpha,7alpha-Trihydroxy-5beta-cholan-24-oyl)taurine [extracellular]
   Genes: ABCC2 or ABCB11 or ABCC3
   Evidence: PMID 25210150, 26579438 Closed in the default model.

4019. taurohyocholic acid transport via bicarbonate countertransport
   HCO3- [cytosol] + Taurohyocholic acid; N-(3alpha,6alpha,7alpha-Trihydroxy-5beta-cholan-24-oyl)taurine [extracellular] -> HCO3- [extracellular] + Taurohyocholic acid; N-(3alpha,6alpha,7alpha-Trihydroxy-5beta-cholan-24-oyl)taurine [cytosol]
   Genes: SLCO1B3 or SLCO1B1 or SLC51A or SLC51B
   Evidence: PMID 25210150, 26579438 Closed in the default model.

4020. taurohyocholic acid transport via sodium cotransport
   2 Na+ [extracellular] + Taurohyocholic acid; N-(3alpha,6alpha,7alpha-Trihydroxy-5beta-cholan-24-oyl)taurine [extracellular] -> 2 Na+ [cytosol] + Taurohyocholic acid; N-(3alpha,6alpha,7alpha-Trihydroxy-5beta-cholan-24-oyl)taurine [cytosol]
   Genes: SLC10A1 or SLC10A2
   Evidence: PMID 25210150, 26579438 Closed in the default model.

4021. Tauroursodeoxycholic acid 3-sulfate ABC bile acid transporter
   ATP [cytosol] + H2O [cytosol] + Tauroursodeoxycholic acid 3-sulfate [cytosol] -> ADP [cytosol] + H+ [cytosol] + Pi [cytosol] + Tauroursodeoxycholic acid 3-sulfate [extracellular]
   Genes: ABCC2 or ABCC3 or ABCG2 or ABCC4
   Evidence: PMID 19131563, 25210150 Closed in the default model.

4022. Tauroursodeoxycholic acid 3-sulfate transport via bicarbonate countertransport
   HCO3- [cytosol] + Tauroursodeoxycholic acid 3-sulfate [extracellular] -> HCO3- [extracellular] + Tauroursodeoxycholic acid 3-sulfate [cytosol]
   Genes: SLCO1B3 or SLCO1B1
   Evidence: PMID 19131563 Closed in the default model.

4023. Ursocholic acid ABC bile acid transporter
   ATP [cytosol] + H2O [cytosol] + Ursocholic acid; 3alpha,7beta,12alpha-Trihydroxy-5beta-cholan-24-oic acid; 3alpha,7beta,12alpha-Trihydroxy-5beta-cholanic acid; 7beta-Hydroxyisocholic acid; 7-Epicholic acid [cytosol] -> ADP [cytosol] + H+ [cytosol] + Pi [cytosol] + Ursocholic acid; 3alpha,7beta,12alpha-Trihydroxy-5beta-cholan-24-oic acid; 3alpha,7beta,12alpha-Trihydroxy-5beta-cholanic acid; 7beta-Hydroxyisocholic acid; 7-Epicholic acid [extracellular]
   Genes: ABCC2 or ABCB11 or ABCC3 or ABCC4
   Evidence: PMID 25210150, 26579438, 23506869 Closed in the default model.

4024. Ursocholic acid transport via bicarbonate countertransport
   HCO3- [cytosol] + Ursocholic acid; 3alpha,7beta,12alpha-Trihydroxy-5beta-cholan-24-oic acid; 3alpha,7beta,12alpha-Trihydroxy-5beta-cholanic acid; 7beta-Hydroxyisocholic acid; 7-Epicholic acid [extracellular] -> HCO3- [extracellular] + Ursocholic acid; 3alpha,7beta,12alpha-Trihydroxy-5beta-cholan-24-oic acid; 3alpha,7beta,12alpha-Trihydroxy-5beta-cholanic acid; 7beta-Hydroxyisocholic acid; 7-Epicholic acid [cytosol]
   Genes: SLCO1B3 or SLCO1B1 or SLC51A or SLC51B
   Evidence: PMID 25210150, 26579438 Closed in the default model.

4025. Ursocholic acid transport via sodium cotransport
   2 Na+ [extracellular] + Ursocholic acid; 3alpha,7beta,12alpha-Trihydroxy-5beta-cholan-24-oic acid; 3alpha,7beta,12alpha-Trihydroxy-5beta-cholanic acid; 7beta-Hydroxyisocholic acid; 7-Epicholic acid [extracellular] -> 2 Na+ [cytosol] + Ursocholic acid; 3alpha,7beta,12alpha-Trihydroxy-5beta-cholan-24-oic acid; 3alpha,7beta,12alpha-Trihydroxy-5beta-cholanic acid; 7beta-Hydroxyisocholic acid; 7-Epicholic acid [cytosol]
   Genes: SLC10A1 or SLC10A2
   Evidence: PMID 25210150, 26579438 Closed in the default model.

4026. MAR10082
   ATP [cytosol] + H2O [cytosol] + omega-muricholic acid [cytosol] -> ADP [cytosol] + H+ [cytosol] + Pi [cytosol] + omega-muricholic acid [extracellular]
   Genes: ABCB11 or ABCC3
   Evidence: PMID 17404808, 19498215 Closed in the default model.

4027. MAR10118
   2 Na+ [extracellular] + omega-muricholic acid [extracellular] -> 2 Na+ [cytosol] + omega-muricholic acid [cytosol]
   Genes: SLC10A1
   Evidence: PMID 17404808, 19498215 Closed in the default model.

4028. MAR10103
   ATP [cytosol] + H2O [cytosol] + hyocholic acid [cytosol] -> ADP [cytosol] + H+ [cytosol] + Pi [cytosol] + hyocholic acid [extracellular]
   Genes: ABCB11 or ABCC3
   Evidence: PMID 17404808, 19498215 Closed in the default model.

4029. MAR10119
   2 Na+ [extracellular] + hyocholic acid [extracellular] -> 2 Na+ [cytosol] + hyocholic acid [cytosol]
   Genes: SLC10A1
   Evidence: PMID 17404808, 19498215 Closed in the default model.

4030. MAR10110
   ATP [cytosol] + H2O [cytosol] + dehydrocholic acid [cytosol] -> ADP [cytosol] + H+ [cytosol] + Pi [cytosol] + dehydrocholic acid [extracellular]
   Genes: ABCB11 or ABCC3
   Evidence: PMID 17404808, 19498215 Closed in the default model.

4031. MAR10120
   2 Na+ [extracellular] + dehydrocholic acid [extracellular] -> 2 Na+ [cytosol] + dehydrocholic acid [cytosol]
   Genes: SLC10A1
   Evidence: PMID 17404808, 19498215 Closed in the default model.

4032. MAR10125
   ATP [cytosol] + H2O [cytosol] + tauro-hyodeoxycholic acid [cytosol] -> ADP [cytosol] + H+ [cytosol] + Pi [cytosol] + tauro-hyodeoxycholic acid [extracellular]
   Genes: ABCB11 or ABCC3
   Evidence: PMID 17404808, 19498215 Closed in the default model.

4033. MAR10127
   2 Na+ [extracellular] + tauro-hyodeoxycholic acid [extracellular] -> 2 Na+ [cytosol] + tauro-hyodeoxycholic acid [cytosol]
   Genes: SLC10A1
   Evidence: PMID 17404808, 19498215 Closed in the default model.

Boundary reactions, extracellular, both ways: lathosterol.

Subsystem: Transport reactions